Path2Models BMID000000140608: Reactions with no subsystem (part 2 of 4)
Organism: Streptococcus pyogenes serotype M4 (strain MGAS10750)
556 reactions and 328 genes.

134. MNXR24308_i, EC 3.1.26.5
   a tRNA precursor with a 5' extension ⇌ a single-stranded RNA + an uncharged tRNA  (intracellular)
   Genes: MetaCyc_GI3S_248_MONOMER or MetaCyc_GI3S_874_MONOMER

135. MNXR24323_i, EC 3.1.26.12
   RNase G degradation substrate mRNA ⇌ 2 a single-stranded RNA  (intracellular)
   Genes: MetaCyc_GI3S_874_MONOMER

136. MNXR38002_i, EC 3.1.13.5
   a tRNA precursor with a short 3' extension ⇌ an uncharged tRNA + a nucleoside monophosphate  (intracellular)

137. MNXR38000_i, EC 2.7.7.56
   ribonucleoside diphosphate + an uncharged tRNA ⇌ a tRNA precursor with a short 3' extension + phosphate  (intracellular)

138. MNXR38004_i, EC 3.1.13.1
   a nucleoside monophosphate ⇌ mutated tRNA  (intracellular)
   Genes: MetaCyc_GI3S_478_MONOMER

139. MNXR37944_i, EC 3.1.13.1
   a tRNA precursor with a 5' extension and a long 3' trailer ⇌ a tRNA precursor with a 5' extension + a nucleoside monophosphate  (intracellular)
   Genes: MetaCyc_GI3S_478_MONOMER

140. MNXR61655_i, EC 3.1.26.4
   H2O + a RNA-DNA hybrid ⇌ DNA + a nucleoside monophosphate  (intracellular)
   Genes: MetaCyc_GI3S_1087_MONOMER

141. MNXR36848_i, EC 3.1.13.1
   a nucleoside monophosphate ⇌ RNase II degradation substrate mRNA  (intracellular)
   Genes: MetaCyc_GI3S_478_MONOMER or MetaCyc_GI3S_874_MONOMER

142. MNXR37998_i, EC 3.1.13.1
   a tRNA precursor with a 5' extension and a long 3' trailer ⇌ a tRNA precursor with a 5' extension and a short 3' extension + a nucleoside monophosphate  (intracellular)
   Genes: MetaCyc_GI3S_478_MONOMER or MetaCyc_GI3S_874_MONOMER

143. MNXR37948_i, EC 3.1.11.-
   DNA ⇌ a nucleoside monophosphate  (intracellular)
   Genes: MetaCyc_GI3S_1695_MONOMER

144. 5'-ribonucleotide phosphohydrolase, EC 3.1.3.31, 3.1.3.5
   H2O + a nucleoside monophosphate ⇌ ribonucleoside + phosphate  (intracellular)
   Genes: MetaCyc_GI3S_822_MONOMER
   KEGG R07297

145. MNXR61647_i, EC 3.1.21.7
   H2O + DNA ⇌ a 5'-phospho terminated DNA + a 3'-hydroxy terminated DNA  (intracellular)
   Genes: MetaCyc_GI3S_1908_MONOMER

146. MNXR24306_i, EC 3.1.26.12
   a polycistronic tRNA precursor ⇌ a polycistronic tRNA precursor + a tRNA precursor with a 5' extension and a long 3' trailer  (intracellular)
   Genes: MetaCyc_GI3S_874_MONOMER

147. MNXR14612_i, EC 2.7.7.48, 2.7.7.6
   diphosphate(3-) + RNA ⇌ RNA + ribonucleoside triphosphate  (intracellular)
   Genes: MetaCyc_GI3S_105_MONOMER or MetaCyc_GI3S_136_MONOMER or MetaCyc_GI3S_137_MONOMER or MetaCyc_GI3S_1735_MONOMER

148. MNXR17217_i, EC 2.7.7.56, 2.7.7.8
   RNA + ribonucleoside diphosphate ⇌ RNA + phosphate  (intracellular)
   Genes: MetaCyc_GI3S_1829_MONOMER

149. MNXR61660_i, EC 3.1.27.1, 3.1.27.5
   RNA + H2O ⇌ a 3' phosphooligonucleotide + nucleoside 3'-phosphate  (intracellular)
   Genes: MetaCyc_GI3S_874_MONOMER

150. ATP:nucleoside-diphosphate phosphotransferase, EC 2.7.4.6
   H(+) + ATP + ribonucleoside diphosphate ⇌ ribonucleoside triphosphate + ADP  (intracellular)
   Genes: MetaCyc_GI3S_813_MONOMER or MetaCyc_GI3S_980_MONOMER or MetaCyc_GI3S_981_MONOMER
   KEGG R00331

151. MNXR63935_i, EC 2.5.1.75
   Dimethylallyl diphosphate + polynucleotide ⇌ diphosphate(3-) + a tRNA containing N6-dimethylallyladenosine  (intracellular)
   Genes: MetaCyc_GI3S_871_MONOMER

152. MNXR63945_i, EC 3.1.7.2
   H(+) + diphosphate(3-) + GTP ⇌ H(+) + guanosine 3'-diphosphate 5'-triphosphate + H2O  (intracellular)
   Genes: MetaCyc_GI3S_1855_MONOMER

153. MNXR62640_i, EC 2.5.1.3
   2 H(+) + 2-Methyl-4-amino-5-hydroxymethylpyrimidine diphosphate + 2-(2-carboxy-4-methylthiazol-5-yl)ethyl phosphate ⇌ diphosphate(3-) + CO(2) + thiamine(1+) monophosphate(2-)  (intracellular)

154. 3-methyl-2-oxobutanoate:NAD+ oxidoreductase (CoA-mehtylpropanoylating), EC 1.2.1.25
   CoA + 3-methyl-2-oxobutanoate + NAD(+) ⇌ NADH(2-) + CO(2) + isobutyryl-CoA  (intracellular)
   Genes: MetaCyc_GI3S_959_MONOMER
   KEGG R01210

155. R03758, EC 1.1.1.103
   2 H(+) + L-2-amino-3-oxobutanoate ⇌ ammonioacetone + CO(2)  (intracellular)
   KEGG R03758

156. MNXR37885_i, EC 2.3.1.41
   CO(2) + a 3-oxo-palmitoyl-[acp] + holo-[acyl-carrier protein] ⇌ a myristoyl-[acp] + a malonyl-[acp]  (intracellular)

157. MNXR23953_i, EC 1.3.1.9
   H(+) + NADH(2-) + a trans tetradec-2-enoyl-[acp] ⇌ a myristoyl-[acp] + NAD(+)  (intracellular)

158. fluoroacetaldehyde:NAD+ oxidoreductase, EC 1.2.1.69
   H2O + fluoroacetaldehyde + NAD(+) ⇌ 2 H(+) + NADH(2-) + fluoroacetate  (intracellular)
   KEGG R07156

159. MNXR61443_i, EC 1.1.1.178
   H(+) + NADH(2-) + 2-methylacetoacetyl-CoA(4-) ⇌ 2-methyl-3-hydroxybutyryl-CoA + NAD(+)  (intracellular)
   Genes: MetaCyc_GI3S_1617_MONOMER

160. MNXR64201_i, EC 4.2.1.17
   H2O + 2-methylbut-2-enoyl-CoA ⇌ 2-methyl-3-hydroxybutyryl-CoA  (intracellular)
   Genes: MetaCyc_GI3S_1624_MONOMER

161. RXN0-7024
   (-)-ureidoglycolate + NAD(+) ⇌ oxalurate + NADH(2-) + H(+)  (intracellular)

162. MNXR61444_i, EC 1.1.1.211, 1.1.1.35
   H(+) + NADH(2-) + 3-oxo-fatty acyl-CoA(4-) ⇌ a (3S)-3-hydroxyacyl-CoA + NAD(+)  (intracellular)
   Genes: MetaCyc_GI3S_1617_MONOMER

163. MNXR20609_i, EC 5.1.2.3
   a (3R)-3-hydroxyacyl-CoA ⇌ a (3S)-3-hydroxyacyl-CoA  (intracellular)

164. MNXR20333_i, EC 4.2.1.17, 4.2.1.74
   H2O + a trans-2-enoyl-CoA ⇌ a (3S)-3-hydroxyacyl-CoA  (intracellular)
   Genes: MetaCyc_GI3S_1624_MONOMER

165. NADH:hydrogen-peroxide oxidoreductase, EC 1.11.1.1, 1.11.1.2, 1.11.1.5, 1.11.1.6, 1.11.1.7
   2 H2O + NAD(+) ⇌ H(+) + NADH(2-) + hydrogen peroxide  (intracellular)
   Genes: MetaCyc_GI3S_1556_MONOMER
   KEGG R00090

166. MNXR22345_i, EC 1.1.1.35
   H(+) + NADH(2-) + 3-[(3aS,4S,5R,7aS)-5-hydroxy-7a-methyl-1-oxo-octahydro-1H-inden-4-yl]-3-oxopropanoyl-CoA ⇌ NAD(+) + 3-[(3aS,4S,5R,7aS)-5-hydroxy-7a-methyl-1-oxo-octahydro-1H-inden-4-yl]-3-hydroxypropanoyl-CoA  (intracellular)

167. MNXR22344_i, EC 4.2.1.-
   H2O + (2E)-3-[(3aS,4S,5R,7aS)-5-hydroxy-7a-methyl-1-oxo-octahydro-1H-inden-4-yl]prop-2-enoyl-CoA ⇌ 3-[(3aS,4S,5R,7aS)-5-hydroxy-7a-methyl-1-oxo-octahydro-1H-inden-4-yl]-3-hydroxypropanoyl-CoA  (intracellular)

168. RXN-13872
   NAD(+) ⇌ cyclic ADP-ribose: C15H20N5O13P2 + nicotinamide  (intracellular)
   Genes: MetaCyc_GI3S_191_MONOMER

169. RXN-13971
   NADP(+) ⇌ cyclic ADP-ribose phosphate: C15H19N5O16P3 + nicotinamide  (intracellular)
   Genes: MetaCyc_GI3S_191_MONOMER

170. RXN-13973
   NADP(+) + nicotinate ⇌ nicotinate-adenine dinucleotide phosphate: C21H23N6O18P3 + nicotinamide  (intracellular)
   Genes: MetaCyc_GI3S_191_MONOMER

171. RXN-13859
   NAD(+) + H2O ⇌ ADP-D-ribose + nicotinamide + H(+)  (intracellular)
   Genes: MetaCyc_GI3S_191_MONOMER

172. RXN-13873
   cyclic ADP-ribose: C15H20N5O13P2 + H2O ⇌ ADP-D-ribose + H(+)  (intracellular)
   Genes: MetaCyc_GI3S_191_MONOMER

173. RXN-13972
   cyclic ADP-ribose phosphate: C15H19N5O16P3 + nicotinate ⇌ nicotinate-adenine dinucleotide phosphate: C21H23N6O18P3  (intracellular)
   Genes: MetaCyc_GI3S_191_MONOMER

174. MNXR23954_i, EC 1.3.1.9
   H(+) + NADH(2-) + a trans hexadecenoyl-[acp] ⇌ a palmitoyl-[acp] + NAD(+)  (intracellular)

175. MNXR38007_i, EC 2.3.1.51
   1-palmitoyl-sn-glycerol 3-phosphate + a palmitoyl-[acp] ⇌ dipalmitoyl phosphatidate + holo-[acyl-carrier protein]  (intracellular)

176. acyl-ACP:1-acyl-sn-glycerol-3-phosphate 2-O-acyltransferase, EC 2.3.1.51
   a 1,2-diacylglycerol-3-phosphate + holo-[acyl-carrier protein] ⇌ 1-acyl-sn-glycerol 3-phosphate + acyl-[acyl-carrier protein]  (intracellular)
   Genes: MetaCyc_GI3S_1311_MONOMER
   KEGG R09381

177. MNXR63931_i, EC 2.3.1.51
   a 1,2-diacylglycerol-3-phosphate + holo-[acyl-carrier protein] ⇌ 1-acyl-sn-glycerol 3-phosphate + a 2,3,4-saturated fatty acyl-[acp]  (intracellular)

178. acyl-ACP:sn-glycerol-3-phosphate 1-O-acyltransferase, EC 2.3.1.15
   sn-glycerol 3-phosphate(2-) + acyl-[acyl-carrier protein] ⇌ 1-acyl-sn-glycerol 3-phosphate + holo-[acyl-carrier protein]  (intracellular)
   Genes: MetaCyc_GI3S_52_MONOMER or MetaCyc_GI3S_854_MONOMER
   KEGG R09380

179. MNXR37887_i, EC 3.1.2.14
   H2O + a palmitoyl-[acp] ⇌ H(+) + palmitate + holo-[acyl-carrier protein]  (intracellular)

180. MNXR37884_i, EC 2.3.1.41
   CO(2) + a 3-oxo-myristoyl-[acp] + holo-[acyl-carrier protein] ⇌ a dodecanoyl-[acp] + a malonyl-[acp]  (intracellular)

181. MNXR37883_i, EC 2.3.1.41
   CO(2) + a 3-oxo-dodecanoyl-[acp] + holo-[acyl-carrier protein] ⇌ a decanoyl-[acp] + a malonyl-[acp]  (intracellular)

182. MNXR23951_i, EC 1.3.1.9
   H(+) + NADH(2-) + a trans-Δ2-decenoyl-[acp] ⇌ a decanoyl-[acp] + NAD(+)  (intracellular)

183. MNXR23952_i, EC 1.3.1.9
   H(+) + NADH(2-) + a trans dodec-2-enoyl-[acp] ⇌ a dodecanoyl-[acp] + NAD(+)  (intracellular)

184. MNXR23950_i, EC 1.3.1.9
   H(+) + NADH(2-) + a trans oct-2-enoyl-[acp] ⇌ an octanoyl-[acp] + NAD(+)  (intracellular)

185. MNXR37882_i, EC 2.3.1.41
   CO(2) + a 3-oxo-decanoyl-[acp] + holo-[acyl-carrier protein] ⇌ an octanoyl-[acp] + a malonyl-[acp]  (intracellular)

186. MNXR37881_i, EC 2.3.1.41
   CO(2) + a 3-oxo-octanoyl-[acp] + holo-[acyl-carrier protein] ⇌ a malonyl-[acp] + a hexanoyl-[acp]  (intracellular)

187. MNXR37880_i, EC 2.3.1.41
   CO(2) + a 3-oxo-hexanoyl-[acp] + holo-[acyl-carrier protein] ⇌ a butyryl-[acp] + a malonyl-[acp]  (intracellular)

188. MNXR23948_i, EC 1.3.1.9
   H(+) + NADH(2-) + a crotonyl-[acp] ⇌ a butyryl-[acp] + NAD(+)  (intracellular)

189. MNXR23949_i, EC 1.3.1.9
   H(+) + NADH(2-) + a trans hex-2-enoyl-[acp] ⇌ a hexanoyl-[acp] + NAD(+)  (intracellular)

190. MNXR20330_i, EC 1.3.1.9
   H(+) + NADH(2-) + a trans-2-enoyl-[acyl-carrier protein] ⇌ a 2,3,4-saturated fatty acyl-[acp] + NAD(+)  (intracellular)

191. MNXR20331_i, EC 1.3.1.10
   H(+) + a trans-2-enoyl-[acyl-carrier protein] + NADPH ⇌ NADP(+) + a 2,3,4-saturated fatty acyl-[acp]  (intracellular)

192. MNXR36837_i, EC 2.3.1.41
   CO(2) + a 3-oxoacyl-[acp] + holo-[acyl-carrier protein] ⇌ a 2,3,4-saturated fatty acyl-[acp] + a malonyl-[acp]  (intracellular)
   Genes: MetaCyc_GI3S_1616_MONOMER or MetaCyc_GI3S_1622_MONOMER

193. MNXR37315_i, EC 2.3.1.41
   a 3-oxo-cis-Δ7-tetradecenoyl-[acp] + CO(2) + holo-[acyl-carrier protein] ⇌ a cis-Δ5-dodecenoyl-[acp] + a malonyl-[acp]  (intracellular)

194. MNXR24132_i, EC 1.3.1.10
   H(+) + a trans-Δ3-cis-Δ5-dodecenoyl-[acp] + NADPH ⇌ a cis-Δ5-dodecenoyl-[acp] + NADP(+)  (intracellular)

195. MNXR23892_i, EC 1.1.1.100
   H(+) + a 3-oxo-cis-vaccenoyl-[acp] + NADPH ⇌ a (R)-3-hydroxy-cis-vaccenoyl-[acp] + NADP(+)  (intracellular)
   Genes: MetaCyc_GI3S_412_MONOMER or MetaCyc_GI3S_1617_MONOMER

196. MNXR23893_i, EC 4.2.1.59
   a (R)-3-hydroxy-cis-vaccenoyl-[acp] ⇌ a cis-vaccen-2-enoyl-[acp] + H2O  (intracellular)

197. MNXR23894_i
   H(+) + a cis-vaccen-2-enoyl-[acp] + NADPH ⇌ a cis-vaccenoyl-[acp] + NADP(+)  (intracellular)

198. MNXR37890_i, EC 3.1.2.14
   H(+) + cis-vaccenate + holo-[acyl-carrier protein] ⇌ a cis-vaccenoyl-[acp] + H2O  (intracellular)

199. MNXR20965_i, EC 1.1.1.100
   H(+) + a 3-oxo-cis-Δ7-tetradecenoyl-[acp] + NADPH ⇌ a 3R-hydroxy cis Δ7-tetradecenoyl-[acp] + NADP(+)  (intracellular)
   Genes: MetaCyc_GI3S_412_MONOMER or MetaCyc_GI3S_1617_MONOMER

200. MNXR20966_i, EC 4.2.1.59
   a 3R-hydroxy cis Δ7-tetradecenoyl-[acp] ⇌ a trans-Δ3-cis-Δ7-tetradecenoyl-[acp] + H2O  (intracellular)

201. MNXR20967_i, EC 1.3.1.10
   H(+) + a trans-Δ3-cis-Δ7-tetradecenoyl-[acp] + NADPH ⇌ a cis-Δ7-tetradecenoyl-[acp] + NADP(+)  (intracellular)

202. MNXR37316_i, EC 2.3.1.41
   a 3-oxo-cis-Δ9-hexadecenoyl-[acp] + CO(2) + holo-[acyl-carrier protein] ⇌ a cis-Δ7-tetradecenoyl-[acp] + a malonyl-[acp]  (intracellular)

203. RXN3O-1803
   a palmitoyl-[acp] + a malonyl-[acp] ⇌ a 3-oxo-stearoyl-[acp] + CO(2) + holo-[acyl-carrier protein]  (intracellular)

204. MNXR23932_i, EC 1.1.1.100
   H(+) + a 3-oxo-stearoyl-[acp] + NADPH ⇌ a (R)-3-hydroxystearoyl-[acp] + NADP(+)  (intracellular)
   Genes: MetaCyc_GI3S_412_MONOMER or MetaCyc_GI3S_1617_MONOMER

205. MNXR64091_i, EC 1.1.1.100
   H(+) + a cis,cis-delta19,31-3-oxo-C50:2-[acp] + NADPH ⇌ a cis,cis-delta19,31-3-hydroxyC50:2-[acp] + NADP(+)  (intracellular)
   Genes: MetaCyc_GI3S_412_MONOMER or MetaCyc_GI3S_1617_MONOMER

206. MNXR64085_i, EC 1.1.1.100
   H(+) + a cis,cis-delta11,29-3-oxo-C48:2-[acp] + NADPH ⇌ a cis,cis-delta11,29-3-hydroxy C48:2-[acp] + NADP(+)  (intracellular)
   Genes: MetaCyc_GI3S_412_MONOMER or MetaCyc_GI3S_1617_MONOMER

207. MNXR64074_i, EC 1.1.1.100
   H(+) + a cis,cis-delta21,39-3-oxo-C58:2-[acp] + NADPH ⇌ a cis,cis-delta21,39-3-hydroxyC58:2-[acp] + NADP(+)  (intracellular)
   Genes: MetaCyc_GI3S_412_MONOMER or MetaCyc_GI3S_1617_MONOMER

208. MNXR64040_i, EC 1.1.1.100
   H(+) + a cis,cis-delta7,19-3-oxo-C38:2-[acp] + NADPH ⇌ a cis,cis-delta7,19-3-hydroxyC38:2-[acp] + NADP(+)  (intracellular)
   Genes: MetaCyc_GI3S_412_MONOMER or MetaCyc_GI3S_1617_MONOMER

209. MNXR21510_i, EC 1.1.1.100
   H(+) + a 3-oxo-pimelyl-[acp] methyl ester + NADPH ⇌ a 3R-hydroxypimelyl-[acp] methyl ester + NADP(+)  (intracellular)
   Genes: MetaCyc_GI3S_412_MONOMER or MetaCyc_GI3S_1617_MONOMER

210. MNXR24442_i, EC 1.1.1.100
   NADPH + a 3-oxo-behenoyl-[acp] ⇌ NADP(+) + a (R)-3-hydroxybehenoyl-[acp]  (intracellular)
   Genes: MetaCyc_GI3S_412_MONOMER or MetaCyc_GI3S_1617_MONOMER

211. MNXR64024_i, EC 1.1.1.100
   H(+) + a cis,cis-delta5,23-3-oxo-C42:2-[acp] + NADPH ⇌ a cis,cis-delta5,23-3-hydroxyC42:2-[acp] + NADP(+)  (intracellular)
   Genes: MetaCyc_GI3S_412_MONOMER or MetaCyc_GI3S_1617_MONOMER

212. MNXR64017_i, EC 1.1.1.100
   H(+) + a cis,cis-delta15,33-3-oxo-C52:2-[acp] + NADPH ⇌ a cis,cis-delta15,33-3-hydroxy C52:2-[acp] + NADP(+)  (intracellular)
   Genes: MetaCyc_GI3S_412_MONOMER or MetaCyc_GI3S_1617_MONOMER

213. MNXR64080_i, EC 1.1.1.100
   H(+) + a cis-delta5-3-oxo-C24:1-[acp] + NADPH ⇌ a cis-delta5-3-hydroxyC24:1-[acp] + NADP(+)  (intracellular)
   Genes: MetaCyc_GI3S_412_MONOMER or MetaCyc_GI3S_1617_MONOMER

214. MNXR64056_i, EC 1.1.1.100
   H(+) + a cis,cis-delta7,25-3-oxo-C44:2-[acp] + NADPH ⇌ a cis,cis-delta7,25-3-hydroxyC44:2-[acp] + NADP(+)  (intracellular)
   Genes: MetaCyc_GI3S_412_MONOMER or MetaCyc_GI3S_1617_MONOMER

215. MNXR62742_i, EC 1.1.1.100
   H(+) + NADPH + a 3-oxo-docosapentaenoyl [acp] ⇌ NADP(+) + 3R-hydroxy-docosapentaenoyl [acp]  (intracellular)
   Genes: MetaCyc_GI3S_412_MONOMER or MetaCyc_GI3S_1617_MONOMER

216. MNXR20969_i, EC 1.1.1.100
   H(+) + a 3-oxo-cis-Δ9-hexadecenoyl-[acp] + NADPH ⇌ a 3R-hydroxy cis Δ9-hexadecenoyl-[acp] + NADP(+)  (intracellular)
   Genes: MetaCyc_GI3S_412_MONOMER or MetaCyc_GI3S_1617_MONOMER

217. MNXR20970_i, EC 4.2.1.59
   a 3R-hydroxy cis Δ9-hexadecenoyl-[acp] ⇌ a trans-Δ3-cis-Δ9-hexadecenoyl-[acp] + H2O  (intracellular)

218. MNXR20971_i, EC 1.3.1.10
   H(+) + a trans-Δ3-cis-Δ9-hexadecenoyl-[acp] + NADPH ⇌ NADP(+) + a palmitoleoyl-[acp]  (intracellular)

219. MNXR37888_i, EC 3.1.2.14
   H2O + a palmitoleoyl-[acp] ⇌ H(+) + holo-[acyl-carrier protein] + palmitoleate  (intracellular)

220. MNXR36778_i, EC 2.3.1.179
   a 3-oxo-cis-vaccenoyl-[acp] + CO(2) + holo-[acyl-carrier protein] ⇌ a palmitoleoyl-[acp] + a malonyl-[acp]  (intracellular)

221. MNXR37931_i
   a cis-Δ3-decenoyl-[acp] + a malonyl-[acp] ⇌ a 3-oxo-cis-Δ5-dodecenoyl-[acp] + CO(2) + holo-[acyl-carrier protein]  (intracellular)

222. MNXR24130_i, EC 1.1.1.100
   H(+) + a 3-oxo-cis-Δ5-dodecenoyl-[acp] + NADPH ⇌ a 3R-hydroxy cis Δ5-dodecenoyl-[acp] + NADP(+)  (intracellular)
   Genes: MetaCyc_GI3S_412_MONOMER or MetaCyc_GI3S_1617_MONOMER

223. MNXR24131_i, EC 4.2.1.59
   a trans-Δ3-cis-Δ5-dodecenoyl-[acp] + H2O ⇌ a 3R-hydroxy cis Δ5-dodecenoyl-[acp]  (intracellular)

224. MNXR23864_i, EC 1.1.1.100
   H(+) + NADPH + a 3-oxo-hexanoyl-[acp] ⇌ an (R)-3-hydroxyhexanoyl-[acp] + NADP(+)  (intracellular)
   Genes: MetaCyc_GI3S_412_MONOMER or MetaCyc_GI3S_1617_MONOMER

225. MNXR23865_i, EC 4.2.1.59
   H2O + a trans hex-2-enoyl-[acp] ⇌ an (R)-3-hydroxyhexanoyl-[acp]  (intracellular)

226. MNXR64086_i, EC 1.1.1.100
   H(+) + a cis-delta17-3-oxo-C36:1-[acp] + NADPH ⇌ a cis-delta17-3-hydroxyC36:1-[acp] + NADP(+)  (intracellular)
   Genes: MetaCyc_GI3S_412_MONOMER or MetaCyc_GI3S_1617_MONOMER

227. MNXR62733_i, EC 1.1.1.100
   H(+) + NADPH + 3-oxo-eicosatrienoyl-CoA ⇌ NADP(+) + 3-hydroxy-eicosatrienoyl-CoA  (intracellular)
   Genes: MetaCyc_GI3S_412_MONOMER or MetaCyc_GI3S_1617_MONOMER

228. MNXR23861_i, EC 1.1.1.100
   H(+) + NADPH + an acetoacetyl-[acp] ⇌ NADP(+) + a (R)-3-hydroxybutanoyl-[acp]  (intracellular)
   Genes: MetaCyc_GI3S_412_MONOMER or MetaCyc_GI3S_1617_MONOMER

229. MNXR20006_i, EC 4.2.1.59
   H2O + a crotonyl-[acp] ⇌ a (R)-3-hydroxybutanoyl-[acp]  (intracellular)

230. MNXR3146_i, EC 1.1.1.86
   H(+) + (S)-2-hydroxy-2-ethyl-3-oxobutanoate + NADPH ⇌ (2R,3R)-2,3-dihydroxy-3-methylpentanoate + NADP(+)  (intracellular)

231. MNXR62989_i, EC 1.1.1.100
   H(+) + NADPH + 3-oxo-docosapentaenoyl-CoA ⇌ NADP(+) + 3-hydroxy-docosapentaenoyl-CoA  (intracellular)
   Genes: MetaCyc_GI3S_412_MONOMER or MetaCyc_GI3S_1617_MONOMER

232. MNXR19616_i, EC 1.1.1.100
   H(+) + NADPH + a 3-oxoacyl-[acp] ⇌ NADP(+) + a (3R)-3-hydroxyacyl-[acyl-carrier protein]  (intracellular)
   Genes: MetaCyc_GI3S_412_MONOMER or MetaCyc_GI3S_1617_MONOMER

233. MNXR19611_i, EC 4.2.1.59
   H2O + a trans-2-enoyl-[acyl-carrier protein] ⇌ a (3R)-3-hydroxyacyl-[acyl-carrier protein]  (intracellular)

234. D-Gluconate:NADP+ 5-oxidoreductase, EC 1.1.1.69
   H(+) + NADPH + 5-dehydro-D-gluconate ⇌ D-gluconate + NADP(+)  (intracellular)
   Genes: MetaCyc_GI3S_594_MONOMER
   KEGG R01740

235. MNXR24381_i, EC 1.3.1.-
   a (1'-hydroxy-3',5'-dioxo-2'-(3''-oxobutanoyl)cyclohexyl)-3,5-dioxohexanethioate-[PKS-acp] + NADPH ⇌ a (1',5'-dihydroxy-3'-oxo-2'-(3''-oxobutanoyl)cyclohexyl)-3,5-dioxohexanethioate-[PKS-acp] + NADP(+)  (intracellular)
   Genes: MetaCyc_GI3S_1566_MONOMER

236. MNXR22342_i, EC 1.1.1.145
   H(+) + NADPH + 3-[(3aS,4S,7aS)-7a-methyl-1,5-dioxo-octahydro-1H-inden-4-yl]propanoyl-CoA ⇌ 5-hydroxy-3-[(3aS,4S,5R,7aS)-7a-methyl-1,5-dioxo-octahydro-1H-inden-4-yl]propanoyl-CoA + NADP(+)  (intracellular)

237. MNXR62680_i, EC 1.3.99.-
   AH2 + (2E)-3-[(3aS,4S,5R,7aS)-5-hydroxy-7a-methyl-1-oxo-octahydro-1H-inden-4-yl]prop-2-enoyl-CoA ⇌ 5-hydroxy-3-[(3aS,4S,5R,7aS)-7a-methyl-1,5-dioxo-octahydro-1H-inden-4-yl]propanoyl-CoA + an oxidized electron acceptor  (intracellular)

238. MNXR57578_i, EC 4.1.99.19
   2 H(+) + 2-iminoacetate + 5'-deoxyadenosine + L-methionine zwitterion + 4-methylphenol + an oxidized electron acceptor ⇌ S-adenosyl-L-methionine + AH2 + L-tyrosine zwitterion  (intracellular)

239. MNXR62777_i, EC 1.3.99.-
   H(+) + AH2 + N-methylmyosmine ⇌ (S)-nicotine + an oxidized electron acceptor  (intracellular)
   Genes: MetaCyc_GI3S_1784_MONOMER

240. MNXR62780_i
   H2O + an oxidized electron acceptor + 4-oxo-4-(pyridin-3-yl)butanoate ⇌ AH2 + 4-(6-hydroxypyridin-3-yl)-4-oxobutanoate  (intracellular)

241. MNXR62000_i
   pyruvate + AH2 ⇌ (S)-lactate + an oxidized electron acceptor  (intracellular)
   Genes: MetaCyc_GI3S_1077_MONOMER

242. MNXR61999_i, EC 1.1.2.3
   (S)-lactate + 2 ferricytochrome c ⇌ 2 a reduced c-type cytochrome + pyruvate  (intracellular)
   Genes: MetaCyc_GI3S_1077_MONOMER

243. MNXR61854_i, EC 4.1.3.3
   pyruvate + N-acetyl-alpha-D-mannosamine ⇌ N-acetylneuraminate  (intracellular)
   Genes: MetaCyc_GI3S_258_MONOMER

244. MNXR61446_i, EC 1.1.2.5
   2 H(+) + 2 a reduced cytochrome c-553 + pyruvate ⇌ 2 an oxidized cytochrome c-553 + (R)-lactate  (intracellular)
   Genes: MetaCyc_GI3S_1094_MONOMER

245. MNXR49244_i, EC 1.1.5.-
   pyruvate + an electron-transfer-related quinol ⇌ an electron-transfer-related quinone + (R)-lactate  (intracellular)
   Genes: MetaCyc_GI3S_1094_MONOMER

246. MNXR24112_i, EC 1.2.4.1
   H(+) + pyruvate + a [pyruvate dehydrogenase E2 protein] N6-lipoyl-L-lysine ⇌ CO(2) + a [pyruvate dehydrogenase E2 protein] N6-S-acetyldihydrolipoyl-L-lysine  (intracellular)
   Genes: MetaCyc_GI3S_958_MONOMER or MetaCyc_GI3S_959_MONOMER

247. MNXR62612_i
   Thiamine diphosphate + a [pyruvate dehydrogenase E2 protein] N6-S-acetyldihydrolipoyl-L-lysine ⇌ a [pyruvate dehydrogenase E2 protein] N6-lipoyl-L-lysine + 2-Hydroxyethyl-ThPP  (intracellular)
   Genes: MetaCyc_GI3S_958_MONOMER or MetaCyc_GI3S_959_MONOMER

248. MNXR24110_i, EC 1.8.1.4
   H(+) + NADH(2-) + a [pyruvate dehydrogenase E2 protein] N6-lipoyl-L-lysine ⇌ a [pyruvate dehydrogenase E2 protein] N6-dihydrolipoyl-L-lysine + NAD(+)  (intracellular)
   Genes: MetaCyc_GI3S_958_MONOMER or MetaCyc_GI3S_959_MONOMER

249. MNXR24111_i, EC 2.3.1.12
   CoA + a [pyruvate dehydrogenase E2 protein] N6-S-acetyldihydrolipoyl-L-lysine ⇌ a [pyruvate dehydrogenase E2 protein] N6-dihydrolipoyl-L-lysine + acetyl-CoA(4-)  (intracellular)
   Genes: MetaCyc_GI3S_958_MONOMER or MetaCyc_GI3S_959_MONOMER

250. acetyl-CoA:phosphinothricin N-acetyltransferase, EC 2.3.1.183
   H(+) + CoA + N-acetylphosphinatothricinate(2-) ⇌ acetyl-CoA(4-) + phosphinothricin(1-)  (intracellular)
   Genes: MetaCyc_GI3S_1070_MONOMER
   KEGG R08938

251. acetyl-CoA:acetoin O-acetyltransferase, EC 2.3.1.190
   H(+) + NADH(2-) + acetyl-CoA(4-) + acetaldehyde ⇌ CoA + acetoin + NAD(+)  (intracellular)
   Genes: MetaCyc_GI3S_604_MONOMER
   KEGG R09524

252. MNXR22914_i, EC 1.1.1.1
   H(+) + NADH(2-) + 3-methylthiopropanal ⇌ 3-methylthiopropanol + NAD(+)  (intracellular)
   Genes: MetaCyc_GI3S_73_MONOMER or MetaCyc_GI3S_74_MONOMER

253. Secondary_alcohol:NAD+ oxidoreductase, EC 1.1.1.1, 1.1.1.-
   H(+) + NADH(2-) + ketone ⇌ a secondary alcohol + NAD(+)  (intracellular)
   Genes: MetaCyc_GI3S_73_MONOMER or MetaCyc_GI3S_74_MONOMER
   KEGG R00624

254. MNXR21100_i, EC 1.1.1.1
   H(+) + NADH(2-) + 3-methoxy-4-hydroxyphenylglycolaldehyde ⇌ 3-methoxy-4-hydroxyphenylglycol + NAD(+)  (intracellular)
   Genes: MetaCyc_GI3S_73_MONOMER or MetaCyc_GI3S_74_MONOMER

255. RXN66-478
   phytol + NAD(+) ⇌ phytenal: C20H38O + NADH(2-) + H(+)  (intracellular)
   Genes: MetaCyc_GI3S_73_MONOMER or MetaCyc_GI3S_74_MONOMER

256. MNXR22348_i
   NADH(2-) + H2O ⇌ (6S)-6beta-hydroxy-1,4,5,6-tetrahydronicotinamide adenine dinucleotide  (intracellular)

257. MNXR22349_i
   NADH(2-) + H2O ⇌ (6R)-6beta-hydroxy-1,4,5,6-tetrahydronicotinamide adenine dinucleotide  (intracellular)

258. 3-Methylbutanol:NAD(P) oxidoreductase, EC 1.1.1.1, 1.1.1.265
   H(+) + NADH(2-) + 3-methylbutanal ⇌ isoamylol + NAD(+)  (intracellular)
   Genes: MetaCyc_GI3S_73_MONOMER or MetaCyc_GI3S_74_MONOMER
   KEGG R05685

259. MNXR22689_i, EC 1.1.1.1
   H(+) + NADH(2-) + 3-indoleglycolaldehyde ⇌ NAD(+) + indole-3-glycol  (intracellular)
   Genes: MetaCyc_GI3S_73_MONOMER or MetaCyc_GI3S_74_MONOMER

260. MNXR22890_i, EC 1.1.1.1
   H(+) + NADH(2-) + isobutyraldehyde ⇌ isobutanol + NAD(+)  (intracellular)
   Genes: MetaCyc_GI3S_73_MONOMER or MetaCyc_GI3S_74_MONOMER

261. MNXR22908_i, EC 1.1.1.1
   H(+) + NADH(2-) + 2-methylbutanal ⇌ 2-methylbutan-1-ol + NAD(+)  (intracellular)
   Genes: MetaCyc_GI3S_73_MONOMER or MetaCyc_GI3S_74_MONOMER

262. MNXR21032_i, EC 1.1.1.1
   H(+) + NADH(2-) + (5-hydroxyindol-3-yl)acetaldehyde ⇌ NAD(+) + 5-hydroxytryptophol  (intracellular)
   Genes: MetaCyc_GI3S_73_MONOMER or MetaCyc_GI3S_74_MONOMER

263. MNXR61473_i, EC 1.8.1.4
   H(+) + NADH(2-) + a [lipoyl-carrier protein] N6-lipoyl-L-lysine ⇌ a [lipoyl-carrier protein] N6-dihydrolipoyl-L-lysine + NAD(+)  (intracellular)
   Genes: MetaCyc_GI3S_962_MONOMER

264. MNXR22918_i, EC 1.8.1.4
   H(+) + NADH(2-) + an [apo BCAA dehydrogenase E2 protein] N6-lipoyl-L-lysine ⇌ an [apo BCAA dehydrogenase E2 protein] N6-dihydrolipoyl-L-lysine + NAD(+)  (intracellular)

265. Dihydrolipoamide:NAD+ oxidoreductase, EC 1.8.1.4
   H(+) + NADH(2-) + lipoamide ⇌ (R)-dihydrolipoamide + NAD(+)  (intracellular)
   Genes: MetaCyc_GI3S_962_MONOMER
   KEGG R01698

266. MNXR26379_i, EC 1.17.1.4
   2 H(+) + NADH(2-) + urate ⇌ 9H-xanthine + H2O + NAD(+)  (intracellular)

267. MNXR583_i, EC 1.1.1.-
   H(+) + NADH(2-) + 2-oxoglutarate ⇌ (R)-2-hydroxyglutarate + NAD(+)  (intracellular)

268. MNXR58194_i, EC 2.8.3.12
   3 H(+) + acetate + 2-Hydroxyglutaryl-CoA ⇌ 4 H(+) + acetyl-CoA(4-) + (R)-2-hydroxyglutarate  (intracellular)

269. MNXR61984_i, EC 2.3.3.10
   H2O + acetyl-CoA(4-) + acetoacetyl-CoA ⇌ H(+) + CoA + (3S)-3-hydroxy-3-methylglutaryl-CoA(5-)  (intracellular)
   Genes: MetaCyc_GI3S_831_MONOMER

270. MNXR63219_i
   H(+) + a 2(R)-hydroperoxy fatty acid ⇌ CO(2) + H2O + fatty aldehyde  (intracellular)

271. MNXR3069_i, EC 1.1.1.42
   D-threo-isocitrate(3-) + NADP(+) ⇌ CO(2) + 2-oxoglutarate + NADPH  (intracellular)

272. R09094
   H(+) + formate ⇌ CO(2) + H2  (intracellular)
   KEGG R09094

273. MNXR22886_i, EC 4.1.1.72
   H(+) + 3-methyl-2-oxobutanoate ⇌ CO(2) + isobutyraldehyde  (intracellular)

274. MNXR20389_i, EC 1.4.4.2
   glycine + a [glycine-cleavage complex H protein] N6-lipoyl-L-lysine ⇌ a [glycine-cleavage complex H protein] N6-aminomethyldihydrolipoyl-L-lysine + CO(2)  (intracellular)

275. MNXR47463_i, EC 2.3.1.41
   CO(2) + an acetoacetyl-[acp] + holo-[acyl-carrier protein] ⇌ acetyl-[acyl-carrier protein] + a malonyl-[acp]  (intracellular)
   Genes: MetaCyc_GI3S_1616_MONOMER or MetaCyc_GI3S_1622_MONOMER

276. MNXR24531_i, EC 2.3.1.41
   CoA + CO(2) + a 3-oxo-behenoyl-[acp] ⇌ icosanoyl-CoA(4-) + a malonyl-[acp]  (intracellular)
   Genes: MetaCyc_GI3S_1622_MONOMER

277. MNXR62017_i, EC 2.3.1.39
   H(+) + holo-[acyl-carrier protein] + malonyl-CoA ⇌ CoA + a malonyl-[acp]  (intracellular)
   Genes: MetaCyc_GI3S_1618_MONOMER

278. MNXR57400_i, EC 2.1.1.190
   H(+) + 5-methyluracil1939 in 23S rRNA + S-adenosyl-L-homocysteine ⇌ uracil1939 in 23S rRNA + S-adenosyl-L-methionine  (intracellular)
   Genes: MetaCyc_GI3S_1252_MONOMER

279. MNXR57390_i, EC 2.1.1.176
   H(+) + 5-methylcytosine967 in 16S rRNA + S-adenosyl-L-homocysteine ⇌ cytosine967 in 16S rRNA + S-adenosyl-L-methionine  (intracellular)
   Genes: MetaCyc_GI3S_1513_MONOMER

280. MNXR57387_i, EC 2.1.1.172
   H(+) + N2-methylguanine1207 in 16S rRNA + S-adenosyl-L-homocysteine ⇌ guanine1207 in 16S rRNA + S-adenosyl-L-methionine  (intracellular)
   Genes: MetaCyc_GI3S_1148_MONOMER

281. MNXR20781_i, EC 1.97.1.-
   S-adenosyl-L-methionine + an inactive ribonucleoside triphosphate reductase ⇌ an active ribonucleoside triphosphate reductase + 5'-deoxyadenosine + L-methionine zwitterion  (intracellular)
   Genes: MetaCyc_GI3S_1958_MONOMER

282. MNXR49917_i, EC 1.97.1.4
   S-adenosyl-L-methionine + a reduced flavodoxin + a [formate C acetyltransferase]-glycine ⇌ a [formate C acetyltransferase]-glycin -2-yl radical + a flavodoxin semiquinone + 5'-deoxyadenosine + L-methionine zwitterion  (intracellular)
   Genes: MetaCyc_GI3S_363_MONOMER or MetaCyc_GI3S_1919_MONOMER

283. MNXR61744_i, EC 3.4.11.18
   H2O + a protein with N-terminal methionine ⇌ L-methionine zwitterion + a peptide  (intracellular)
   Genes: MetaCyc_GI3S_1257_MONOMER

284. MNXR63596_i, EC 1.8.4.11
   thioredoxin + a protein-L-methionine-(S)-S-oxide ⇌ thioredoxin disulfide + H2O + L-methionine zwitterion  (intracellular)
   Genes: MetaCyc_GI3S_432_MONOMER or MetaCyc_GI3S_1444_MONOMER

285. MNXR61474_i, EC 1.8.4.12
   thioredoxin + a protein-L-methionine-(R)-S-oxide ⇌ thioredoxin disulfide + H2O + L-methionine zwitterion  (intracellular)
   Genes: MetaCyc_GI3S_984_MONOMER or MetaCyc_GI3S_1444_MONOMER